P2_C10 (Mvgnu/glyclact): Fatty Acid Metabolism
Organism: an organism or community that the file does not name
140 reactions and 11 genes.
The model file names no subsystems; reactions are grouped by the subsystem or pathway that their identifiers have in BiGG, VMH, KEGG or MetaCyc, so a group may be only a fragment of its pathway.

- 3-Hydroxypentoyl-CoA + NADP+ -> 3 Oxopentanoyl CoA + H+ + NADPH in the cytosol. 3R 3 Hydroxypentanoyl CoA reductase, encoded by JGCNIGKH_01406.
- 3 Oxopentanoyl CoA + CoA -> Acetyl-CoA + Propanoyl-CoA in the cytosol. 3 Oxopentanoyl CoA thiolase, encoded by JGCNIGKH_01407.
- Acetyl-CoA + 8 H+ + 3 Malonyl CoA + 6 NADPH -> 3 CO2 + 4 CoA + 2 H2O + 6 NADP+ + Octanoate (n-C8:0) in the cytosol. Fatty acid synthase  n C80   lumped reaction (EC 2.3.1.85), encoded by JGCNIGKH_02623.
- 3 H+ + Malonyl CoA + 2 NADPH + Octanoate (n-C8:0) -> CO2 + CoA + Decanoate (n-C10:0) + H2O + 2 NADP+ in the cytosol. Fatty acid synthase  n C100 (EC 2.3.1.85), encoded by JGCNIGKH_02623.
- Decanoate (n-C10:0) + 3 H+ + Malonyl CoA + 2 NADPH -> CO2 + CoA + Dodecanoate (n-C12:0) + H2O + 2 NADP+ in the cytosol. Fatty acid synthase  n C120 (EC 2.3.1.85), encoded by JGCNIGKH_02623.
- Dodecanoate (n-C12:0) + 3 H+ + Malonyl CoA + 2 NADPH -> CO2 + CoA + H2O + 2 NADP+ + Tetradecanoate (n-C14:0) in the cytosol. Fatty acid synthase  n C140 (EC 2.3.1.85), encoded by JGCNIGKH_01342 or JGCNIGKH_02623.
- ATP + 7 CoA + 6 FAD + 6 H2O + 6 NAD+ + Tetradecanoate (n-C14:0) -> 7 Acetyl-CoA + AMP + 6 FADH2 + 6 H+ + 6 NADH + Diphosphate in the cytosol. Fatty acid oxidation (tetradecanoate), encoded by JGCNIGKH_00060 and JGCNIGKH_01733 and JGCNIGKH_03131.
- 3 H+ + Malonyl CoA + 2 NADPH + Tetradecanoate (n-C14:0) -> CO2 + CoA + H2O + Hexadecanoate (n-C16:0) + 2 NADP+ in the cytosol. Fatty acid synthase  n C160 (EC 2.3.1.85), encoded by JGCNIGKH_02623.
- ATP + 8 CoA + 7 FAD + 7 H2O + Hexadecanoate (n-C16:0) + 7 NAD+ -> 8 Acetyl-CoA + AMP + 7 FADH2 + 7 H+ + 7 NADH + Diphosphate in the cytosol. Fatty acid oxidation (n-C16:0), encoded by JGCNIGKH_00060 and JGCNIGKH_01733 and JGCNIGKH_03131.
- 3 H+ + Hexadecanoate (n-C16:0) + Malonyl CoA + 2 NADPH -> CO2 + CoA + H2O + 2 NADP+ + Octadecanoate (n-C18:0) in the cytosol. Fatty acid synthase  n C180 (EC 2.3.1.85), encoded by JGCNIGKH_02623.
- ATP + 9 CoA + 8 FAD + 8 H2O + 8 NAD+ + Octadecanoate (n-C18:0) -> 9 Acetyl-CoA + AMP + 8 FADH2 + 8 H+ + 8 NADH + Diphosphate in the cytosol. Fatty acid oxidation (octadecanoate), encoded by JGCNIGKH_00060 and JGCNIGKH_01733 and JGCNIGKH_03131.
- 4 H+ + Hexadecanoate (n-C16:0) + Malonyl CoA + 3 NADPH + O2 -> CO2 + CoA + 3 H2O + 3 NADP+ + Octadecenoate (n-C18:1) in the cytosol. Fatty acid synthase  n C181, encoded by JGCNIGKH_02623.
- ATP + 9 CoA + 7 FAD + 8 H2O + 8 NAD+ + Octadecenoate (n-C18:1) -> 9 Acetyl-CoA + AMP + 7 FADH2 + 8 H+ + 8 NADH + Diphosphate in the cytosol. FAO10, encoded by JGCNIGKH_00060 and JGCNIGKH_01733 and JGCNIGKH_03131.
- 4 H+ + Malonyl CoA + 3 NADPH + O2 + Tetradecanoate (n-C14:0) -> CO2 + CoA + 3 H2O + Hexadecenoate (n-C16:1) + 3 NADP+ in the cytosol. Fatty acid synthase  n C161, encoded by JGCNIGKH_02623.
- ATP + 8 CoA + 6 FAD + 7 H2O + Hexadecenoate (n-C16:1) + 7 NAD+ -> 8 Acetyl-CoA + AMP + 6 FADH2 + 7 H+ + 7 NADH + Diphosphate in the cytosol. FAO11, encoded by JGCNIGKH_00060 and JGCNIGKH_01733 and JGCNIGKH_03131.
- ATP + CoA + Dodecanoate (n-C12:0) -> AMP + Dodecanoyl-CoA (n-C12:0CoA) + Diphosphate in the cytosol. Long-Chain-Fatty-Acid Coenzyme A Ligase, encoded by JGCNIGKH_02970.
- FAD + Octadecenoyl-CoA (n-C18:1CoA) <-> FADH2 + Trans cis octadeca 2 9 dienoyl CoA in the cytosol. Acyl CoA dehydrogenase  acyl CoA dehydrogenase  oleicyl CoA   C181d9, no gene assigned.
- S 3 hydroxy 9Z octadecenyl CoA <-> H2O + Trans cis octadeca 2 9 dienoyl CoA in the cytosol. 3 hydroxyacyl CoA dehydratase  3 hydroxy  9Z  octadecenyl CoA, encoded by JGCNIGKH_00127 or JGCNIGKH_01406.
- 3 hydroxy 11Z octadecenyl CoA <-> H2O + Trans cis octadeca 2 11 dienoyl CoA in the cytosol. 3 hydroxyacyl CoA dehydratase  3 hydroxy  11Z  octadecenyl CoA, encoded by JGCNIGKH_00127 or JGCNIGKH_01406.
- FAD + Vaccenyl coenzyme A <-> FADH2 + Trans cis octadeca 2 11 dienoyl CoA in the cytosol. Acyl CoA dehydrogenase  vaccenyl CoA, no gene assigned.
- S 3 hydroxy 9Z hexadecenyl CoA <-> H2O + (E)-hexadec-2-enoyl-CoA in the cytosol. 3 hydroxyacyl CoA dehydratase  3 hydroxy  9Z  hexadecenyl CoA, encoded by JGCNIGKH_00127 or JGCNIGKH_01406.
- FAD + Hexadecenoyl-CoA (n-C16:1CoA) <-> FADH2 + (E)-hexadec-2-enoyl-CoA in the cytosol. Acyl CoA dehydrogenase  cis hexadec 9 enoyl CoA, no gene assigned.
- S 3 hydroxy 7Z tetradecenyl CoA <-> H2O + Trans cis tetradeca 2 7 dienoyl CoA in the cytosol. 3 hydroxyacyl CoA dehydratase  3 hydroxy  7Z  tetradecenyl CoA, encoded by JGCNIGKH_00127 or JGCNIGKH_01406.
- FAD + Tetradecenoyl-CoA (n-C14:1CoA) <-> FADH2 + Trans cis tetradeca 2 7 dienoyl CoA in the cytosol. Acyl CoA dehydrogenase  cis tetradec 7 enoyl CoA, no gene assigned.
- S 3 hydroxy 5Z dodedecenyl CoA <-> Trans cis dodedeca 2 5 dienoyl CoA + H2O in the cytosol. 3 hydroxyacyl CoA dehydratase  3 hydroxy  5Z  dodedecenyl CoA, encoded by JGCNIGKH_00127 or JGCNIGKH_01406.
- Cis dodedec 5 enoyl CoA + FAD + H+ <-> Trans cis dodedeca 2 5 dienoyl CoA + FADH2 in the cytosol. Acyl CoA dehydrogenase  cis dodedec 5 enoyl CoA  C121d5, no gene assigned.
- S 3 hydroxy 7Z hexadecenyl CoA <-> H2O + Trans cis hexadeca 2 7 dienoyl CoA in the cytosol. 3 hydroxyacyl CoA dehydratase  3 hydroxy  7Z  hexadecenyl CoA, encoded by JGCNIGKH_00127 or JGCNIGKH_01406.
- FAD + Cis hexadec 7 enoyl CoA <-> FADH2 + Trans cis hexadeca 2 7 dienoyl CoA in the cytosol. Acyl CoA dehydrogenase  cis hexadec 7 enoyl CoA, no gene assigned.
- 3-hydroxy-(5Z)-dodecenoyl-CoA <-> H2O + Trans cis tetradeca 2 5 dienoyl CoA in the cytosol. 3 hydroxyacyl CoA dehydratase  3 hydroxy  5Z  tetradecenyl CoA, encoded by JGCNIGKH_00127 or JGCNIGKH_01406.
- FAD + Cis tetradec 5 enoyl CoATetradecenoyl CoA n C141d5CoA <-> FADH2 + Trans cis tetradeca 2 5 dienoyl CoA in the cytosol. Acyl CoA dehydrogenase  cis tetradec 5 enoyl CoA, no gene assigned.
- S 3 hydroxy 6Z octadecenyl CoA <-> H2O + Trans cis octadeca 2 6 dienoyl CoA in the cytosol. 3 hydroxyacyl CoA dehydratase  3 hydroxy  6Z  octadecenyl CoA, encoded by JGCNIGKH_00127 or JGCNIGKH_01406.
- FAD + Petroselenic coenzyme A + 2 H+ <-> FADH2 + Trans cis octadeca 2 6 dienoyl CoA in the cytosol. Acyl CoA dehydrogenase  petroselenyl CoA, no gene assigned.
- S 3 hydroxy 4Z hexadecenyl CoA <-> H2O + Trans cis hexadeca 2 4 dienoyl CoA in the cytosol. 3 hydroxyacyl CoA dehydratase  3 hydroxy  4Z  hexadecenyl CoA, encoded by JGCNIGKH_00127 or JGCNIGKH_01406.
- FAD + Cis hexadec 4 enoyl CoA + H+ <-> FADH2 + Trans cis hexadeca 2 4 dienoyl CoA in the cytosol. Acyl CoA dehydrogenase  cis hexadec 4 enoyl CoA, no gene assigned.
- S 3 hydroxy 9Z 12Z octadecedienyl CoA <-> H2O + Trans cis cis octadeca 2 9 12 trienoyl CoA in the cytosol. 3 hydroxyacyl CoA dehydratase  3 hydroxy  9Z 12Z  octadec dienyl CoA, encoded by JGCNIGKH_00127 or JGCNIGKH_01406.
- FAD + Linoleic coenzyme A <-> FADH2 + Trans cis cis octadeca 2 9 12 trienoyl CoA + 2 H+ in the cytosol. Acyl CoA dehydrogenase  linoleic coenzyme A, no gene assigned.
- 3-hydroxy-(7Z,10Z)-hexadecadienoyl-CoA <-> H2O + Trans cis cis hexadeca 2 7 10 trienoyl CoA in the cytosol. 3 hydroxyacyl CoA dehydratase  3 hydroxy  7Z 10Z  hexadec dienyl CoA, encoded by JGCNIGKH_00127 or JGCNIGKH_01406.
- FAD + Cis cis hexadec 7 10 dienoyl CoA <-> FADH2 + Trans cis cis hexadeca 2 7 10 trienoyl CoA in the cytosol. Acyl CoA dehydrogenase  cis cis hexadec 7 10 dienoyl CoA, no gene assigned.
- S 3 hydroxy 5Z 8Z tetradecedienyl CoA <-> H2O + Trans cis cis tetradec 2 5 8 trienoyl CoA in the cytosol. 3 hydroxyacyl CoA dehydratase  3 hydroxy  5Z 8Z  tetradec dienyl CoA, encoded by JGCNIGKH_00127 or JGCNIGKH_01406.
- FAD + Cis cis tetradec 5 8 dienoyl CoA <-> FADH2 + Trans cis cis tetradec 2 5 8 trienoyl CoA in the cytosol. Acyl CoA dehydrogenase  cis cis tetradec 5 8 dienoyl CoA, no gene assigned.
- S 3 hydroxy 6Z dodedecenyl CoA <-> Trans cis dodedec 2 6 dienoyl CoA + H2O in the cytosol. 3 hydroxyacyl CoA dehydratase  3 hydroxy  6Z  dodedecenyl CoA, encoded by JGCNIGKH_00127 or JGCNIGKH_01406.
- 3 Hydroxy 4Z decenoyl CoA <-> 2 trans 4 cis decadienoyl CoA + H2O in the cytosol. 3 hydroxyacyl CoA dehydratase  3 hydroxy  4Z  decenyl CoA, encoded by JGCNIGKH_00127 or JGCNIGKH_01406.
- 2 trans 4 cis decadienoyl CoA + H+ + NADPH -> Trans-Dec-2-enoyl-CoA + NADP+ in the cytosol. 2 4 dienoyl CoA reductase, no gene assigned.
- 4 cis decenoyl CoA + FAD + 2 H+ <-> 2 trans 4 cis decadienoyl CoA + FADH2 in the cytosol. Acyl CoA dehydrogenase  4 cis decenoyl CoA, no gene assigned.
- ATP + CoA + Tetradecenoate (n-C14:1) -> AMP + Diphosphate + Tetradecenoyl-CoA (n-C14:1CoA) in the cytosol. Fatty acid  CoA ligase  tetradecenoate (EC 6.2.1.3), encoded by JGCNIGKH_02970.
- ATP [cytosol] + CoA [cytosol] + H+ [periplasm] + Vaccenic acid [periplasm] -> AMP [cytosol] + H+ [cytosol] + Diphosphate [cytosol] + Vaccenyl coenzyme A [cytosol]. Fatty acid CoA ligase  octadecenoate transport via vectoral Co A coupling, encoded by JGCNIGKH_02970.
- H2O + Vaccenyl coenzyme A -> CoA + H+ + Vaccenic acid in the cytosol. Palmitoyl Coenzyme A Hydrolase, no gene assigned.
- ATP [cytosol] + CoA [cytosol] + H+ [periplasm] + Petroselaidic acid [periplasm] -> AMP [cytosol] + H+ [cytosol] + Diphosphate [cytosol] + Petroselenic coenzyme A [cytosol]. Fatty acid CoA ligase  petroselenic acid transport via vectoral Co A coupling, encoded by JGCNIGKH_02970.
- ATP [cytosol] + CoA [cytosol] + H+ [periplasm] + Linoleic acid (all cis C18:2) n-6 [periplasm] -> AMP [cytosol] + H+ [cytosol] + Linoleic coenzyme A [cytosol] + Diphosphate [cytosol]. Fatty acid CoA ligase  linoleic acid transport via vectoral Co A coupling, encoded by JGCNIGKH_02970.
- H2O + Linoleic coenzyme A -> CoA + H+ + Linoleic acid (all cis C18:2) n-6 in the cytosol. Linoleoyl-CoA hydrolase (18:2(9Z,12Z)) (EC 3.1.2.2), no gene assigned.
- ATP + CoA + Pentanoate -> AMP + Diphosphate + Pentanoyl-CoA in the cytosol. Fatty acid  CoA ligase  pentanoate, encoded by JGCNIGKH_02970.
- ATP + CoA + Hexanoate (n-C6:0) -> AMP + Hexanoyl-CoA (n-C6:0CoA) + Diphosphate in the cytosol. Fatty acid  CoA ligase  hexanoate, encoded by JGCNIGKH_02970.
- ATP [cytosol] + CoA [cytosol] + H+ [periplasm] + Heptanoate [periplasm] -> AMP [cytosol] + H+ [cytosol] + Heptanoyl-COA [cytosol] + Diphosphate [cytosol]. Fatty acid  CoA ligase  heptanoate transport via vectoral Co A coupling, encoded by JGCNIGKH_02970.
- FAD + Heptanoyl-COA + 2 H+ <-> FADH2 + Hep 2 enoyl CoA in the cytosol. Acyl CoA dehydrogenase  heptanoyl CoA, no gene assigned.
- H2O + Hep 2 enoyl CoA <-> 3 Hydroxyheptanoyl CoA in the cytosol. 3 hydroxyacyl CoA dehydratase  3 hydroxyheptanoyl CoA, encoded by JGCNIGKH_00127 or JGCNIGKH_01406.
- 3 Hydroxyheptanoyl CoA + NAD+ -> 3 oxoheptanoyl CoA + H+ + NADH in the cytosol. 3 hydroxyacyl CoA dehydrogenase   3 oxoheptaryl CoA, encoded by JGCNIGKH_00060 or JGCNIGKH_01406.
- 3 oxoheptanoyl CoA + CoA -> Acetyl-CoA + Pentanoyl-CoA in the cytosol. Acetyl CoA C acyltransferase  3 oxoheptaryl CoA, encoded by JGCNIGKH_01407.
- H2O + Heptanoyl-COA -> CoA + H+ + Heptanoate in the cytosol. Fatty acid CoA thioesterase  heptanoate, no gene assigned.
- ATP + CoA + Heptanoate -> AMP + Heptanoyl-COA + Diphosphate in the cytosol. Acyl-CoA synthetase (7:0), encoded by JGCNIGKH_02970.
- ATP [cytosol] + CoA [cytosol] + H+ [periplasm] + Nonanoate [periplasm] -> AMP [cytosol] + H+ [cytosol] + Nonanoyl CoA [cytosol] + Diphosphate [cytosol]. Fatty acid  CoA ligase  nonanoic acid transport via vectoral Co A coupling, encoded by JGCNIGKH_02970.
- FAD + Nonanoyl CoA <-> FADH2 + Nona 2 enoyl CoA + 2 H+ in the cytosol. Acyl CoA dehydrogenase  nonanoyl CoA, no gene assigned.
- H2O + Nona 2 enoyl CoA <-> 3 Hydroxynonanoyl CoA in the cytosol. 3 hydroxyacyl CoA dehydratase  3 hydroxynonanoyl CoA, encoded by JGCNIGKH_00127 or JGCNIGKH_01406.
- 3 Hydroxynonanoyl CoA + NAD+ -> 3 Oxononanoyl CoA + H+ + NADH in the cytosol. 3 hydroxyacyl CoA dehydrogenase  3 oxononaryl CoA, encoded by JGCNIGKH_00060 or JGCNIGKH_01406.
- 3 Oxononanoyl CoA + CoA -> Acetyl-CoA + Heptanoyl-COA in the cytosol. Acetyl CoA C acyltransferase  3 oxononaryl CoA, encoded by JGCNIGKH_01407.
- H2O + Nonanoyl CoA -> CoA + H+ + Nonanoate in the cytosol. Fatty acid CoA thioesterase  nonanoate, no gene assigned.
- ATP + CoA + Nonanoate -> AMP + Nonanoyl CoA + Diphosphate in the cytosol. Fatty acid  CoA ligase  nonanoic acid, encoded by JGCNIGKH_02970.
- ATP [cytosol] + CoA [cytosol] + H+ [periplasm] + 10 Phenyldecanoic acid [periplasm] -> AMP [cytosol] + H+ [cytosol] + Phenyl Decanoyl CoA Phe C100CoA [cytosol] + Diphosphate [cytosol]. Fatty acid  CoA ligase  Phenyl decanoate transport via vectoral Co A coupling, encoded by JGCNIGKH_02970.
- FAD + Phenyl Decanoyl CoA Phe C100CoA + 2 H+ <-> FADH2 + Phenyl deca 2 enoyl CoA in the cytosol. Acyl CoA dehydrogenase  Phenyldecanoyl CoA, no gene assigned.
- H2O + Phenyl deca 2 enoyl CoA <-> 3 Hydroxyphenyldecanoyl CoA in the cytosol. 3 hydroxyacyl CoA dehydratase  3 hydroxyphenyldecanoyl CoA, encoded by JGCNIGKH_00127 or JGCNIGKH_01406.
- 3 Hydroxyphenyldecanoyl CoA + NAD+ -> 3 Oxophenyldecanoyl CoA + H+ + NADH in the cytosol. 3 hydroxyacyl CoA dehydrogenase  3 oxophenydecanoyl CoA, encoded by JGCNIGKH_01406.
- 3 Oxophenyldecanoyl CoA + CoA -> Acetyl-CoA + Phenyl Octanoyl CoA Phe C80CoA in the cytosol. Acetyl CoA C acyltransferase  3 oxophenyldecanoyl CoA, encoded by JGCNIGKH_01407.
- FAD + Phenyl Octanoyl CoA Phe C80CoA + 2 H+ <-> FADH2 + Phenyl octa 2 enoyl CoA in the cytosol. Acyl CoA dehydrogenase  Phenyloctanoyl CoA, no gene assigned.
- H2O + Phenyl octa 2 enoyl CoA <-> 3 Hydroxyphenyloctanoyl CoA in the cytosol. 3 hydroxyacyl CoA dehydratase  3 hydroxyphenyloctanoyl CoA, encoded by JGCNIGKH_00127 or JGCNIGKH_01406.
- 3 Hydroxyphenyloctanoyl CoA + NAD+ -> 3 Oxophenyloctanoyl CoA + H+ + NADH in the cytosol. 3 hydroxyacyl CoA dehydrogenase  3 oxophenyoctanoyl CoA, encoded by JGCNIGKH_01406.
- 3 Oxophenyloctanoyl CoA + CoA -> Acetyl-CoA + Phenyl Hexanoyl CoA Phe C160CoA in the cytosol. Acetyl CoA C acyltransferase  3 oxophenyloctanoyl CoA, encoded by JGCNIGKH_01407.
- FAD + Phenyl Hexanoyl CoA Phe C160CoA + 2 H+ <-> FADH2 + Phenyl hexa 2 enoyl CoA in the cytosol. Acyl CoA dehydrogenase  Phenylhexanoyl CoA, no gene assigned.
- H2O + Phenyl hexa 2 enoyl CoA <-> 3 Hydroxyphenylhexanoyl CoA in the cytosol. 3 hydroxyacyl CoA dehydratase  3 hydroxyphenylhexanoyl CoA, encoded by JGCNIGKH_00127 or JGCNIGKH_01406.
- 3 Hydroxyphenylhexanoyl CoA + NAD+ -> 3 Oxophenylhexanoyl CoA + H+ + NADH in the cytosol. 3 hydroxyacyl CoA dehydrogenase  3 oxophenyhexanoyl CoA, encoded by JGCNIGKH_01406.
- 3 Oxophenylhexanoyl CoA + CoA -> Acetyl-CoA + 4 Phenyl butyryl CoA Phe C4CoA in the cytosol. Acetyl CoA C acyltransferase  3 oxophenylhexanoyl CoA, encoded by JGCNIGKH_01407.
- FAD + 4 Phenyl butyryl CoA Phe C4CoA + 2 H+ <-> FADH2 + 4 Phenyl but 2 enoyl CoA in the cytosol. Acyl CoA dehydrogenase  Phenylbutyryl CoA, no gene assigned.
- H2O + 4 Phenyl but 2 enoyl CoA <-> 3 Hydroxyphenylbutanoyl CoA in the cytosol. 3 hydroxyacyl CoA dehydratase  3 hydroxyphenylbutyryl CoA, encoded by JGCNIGKH_00127 or JGCNIGKH_01406.
- 3 Hydroxyphenylbutanoyl CoA + NAD+ -> 3 Oxophenylbutanoyl CoA + H+ + NADH in the cytosol. 3 hydroxyacyl CoA dehydrogenase  3 oxophenybutyryl CoA, encoded by JGCNIGKH_01406.
- 3 Oxophenylbutanoyl CoA + CoA -> Acetyl-CoA + Phenylacetyl-CoA in the cytosol. Acetyl CoA C acyltransferase  3 oxophenylbutyryl CoA, encoded by JGCNIGKH_01407.
- ATP [cytosol] + CoA [cytosol] + H+ [periplasm] + 5 phenylvaleric acid [periplasm] -> AMP [cytosol] + H+ [cytosol] + Diphosphate [cytosol] + Phenyl Pentanoyl CoA Phe C50CoA [cytosol]. Fatty acid  CoA ligase  Phenyl pentanoate transport via vectoral Co A coupling, encoded by JGCNIGKH_02970.
- FAD + Phenyl Pentanoyl CoA Phe C50CoA + 2 H+ <-> FADH2 + Phenyl pent 2 enoyl CoA in the cytosol. Acyl CoA dehydrogenase  Phenylpentanoyl CoA, no gene assigned.
- H2O + Phenyl pent 2 enoyl CoA <-> 3 Hydroxyphenylpentanoyl CoA in the cytosol. 3 hydroxyacyl CoA dehydratase  3 hydroxyphenylpentanoyl CoA, encoded by JGCNIGKH_00127 or JGCNIGKH_01406.
- 3 Hydroxyphenylpentanoyl CoA + NAD+ -> 3 Oxophenylpentanoyl CoA + H+ + NADH in the cytosol. 3 hydroxyacyl CoA dehydrogenase  3 oxophenypentanoyl CoA, encoded by JGCNIGKH_01406.
- 3 Oxophenylpentanoyl CoA + CoA -> Acetyl-CoA + 3 Phenyl propionyl CoA Phe C30 CoA in the cytosol. Acetyl CoA C acyltransferase  3 oxophenylpentaoyl CoA, encoded by JGCNIGKH_01407.
- FAD + 3 Phenyl propionyl CoA Phe C30 CoA + 2 H+ <-> Cinnamoyl CoA + FADH2 in the cytosol. Acyl CoA dehydrogenase  Phenylpropionyl CoA, no gene assigned.
- Cinnamoyl CoA + H2O -> Trans-Cinnamate + CoA + H+ in the cytosol. Cinnamoyl CoA Hydrolase, no gene assigned.
- ATP [cytosol] + CoA [cytosol] + H+ [periplasm] + 6 Phenylhexanoic acid [periplasm] -> AMP [cytosol] + H+ [cytosol] + Phenyl Hexanoyl CoA Phe C160CoA [cytosol] + Diphosphate [cytosol]. Fatty acid  CoA ligase  Phenyl hexanoate transport via vectoral Co A coupling, encoded by JGCNIGKH_02970.
- ATP [cytosol] + CoA [cytosol] + H+ [periplasm] + 7 Phenylheptanoic acid [periplasm] -> AMP [cytosol] + H+ [cytosol] + Phenyl Heptanoyl CoA Phe C70CoA [cytosol] + Diphosphate [cytosol]. Fatty acid  CoA ligase  Phenyl heptanoate transport via vectoral Co A coupling, encoded by JGCNIGKH_02970.
- FAD + Phenyl Heptanoyl CoA Phe C70CoA + 2 H+ <-> FADH2 + Phenyl hepta 2 enoyl CoA in the cytosol. Acyl CoA dehydrogenase  Phenylheptanoyl CoA, no gene assigned.
- H2O + Phenyl hepta 2 enoyl CoA <-> 3 Hydroxyphenylheptanoyl CoA in the cytosol. 3 hydroxyacyl CoA dehydratase  3 hydroxyphenylheptanoyl CoA, encoded by JGCNIGKH_00127 or JGCNIGKH_01406.
- 3 Hydroxyphenylheptanoyl CoA + NAD+ -> 3 Oxophenylheptanoyl CoA + H+ + NADH in the cytosol. 3 hydroxyacyl CoA dehydrogenase  3 oxophenyheptanoyl CoA, encoded by JGCNIGKH_01406.
- 3 Oxophenylheptanoyl CoA + CoA -> Acetyl-CoA + Phenyl Pentanoyl CoA Phe C50CoA in the cytosol. Acetyl CoA C acyltransferase  3 oxophenylheptanoyl CoA, encoded by JGCNIGKH_01407.
- ATP [cytosol] + CoA [cytosol] + H+ [periplasm] + 8 Phenyloctanoic acid [periplasm] -> AMP [cytosol] + H+ [cytosol] + Phenyl Octanoyl CoA Phe C80CoA [cytosol] + Diphosphate [cytosol]. Fatty acid  CoA ligase  Phenyl octanoate transport via vectoral Co A coupling, encoded by JGCNIGKH_02970.
- ATP [cytosol] + CoA [cytosol] + H+ [periplasm] + 9 Phenylnonanoic acid [periplasm] -> AMP [cytosol] + H+ [cytosol] + Phenyl nonanoyl CoA Phe C90CoA [cytosol] + Diphosphate [cytosol]. Fatty acid  CoA ligase  Phenyl nonanoate transport via vectoral Co A coupling, encoded by JGCNIGKH_02970.
- FAD + Phenyl nonanoyl CoA Phe C90CoA + 2 H+ <-> FADH2 + Phenyl nona 2 enoyl CoA in the cytosol. Acyl CoA dehydrogenase  Phenylnonanoyl CoA, no gene assigned.
- H2O + Phenyl nona 2 enoyl CoA <-> 3 Hydroxyphenylnonanoyl CoA in the cytosol. 3 hydroxyacyl CoA dehydratase  3 hydroxyphenylnonanoyl CoA, encoded by JGCNIGKH_00127 or JGCNIGKH_01406.
- 3 Hydroxyphenylnonanoyl CoA + NAD+ -> 3 Oxophenylnonanoyl CoA + H+ + NADH in the cytosol. 3 hydroxyacyl CoA dehydrogenase  3 oxophenynonanoyl CoA, encoded by JGCNIGKH_01406.
- 3 Oxophenylnonanoyl CoA + CoA -> Acetyl-CoA + Phenyl Heptanoyl CoA Phe C70CoA in the cytosol. Acetyl CoA C acyltransferase  3 oxophenylnonanoyl CoA, encoded by JGCNIGKH_01407.
- 6 acetylthiohexanoic acid [periplasm] + ATP [cytosol] + CoA [cytosol] + H+ [periplasm] -> 6 Acetylthiohexanoyl CoA [cytosol] + AMP [cytosol] + H+ [cytosol] + Diphosphate [cytosol]. Fatty acid  CoA ligase  6 acetylthiohexanoate transport via vectoral Co A coupling, encoded by JGCNIGKH_02970.
- 6 Acetylthiohexanoyl CoA + FAD + 2 H+ <-> 6 acetylthiohex 2 enoyl CoA + FADH2 in the cytosol. Acyl CoA dehydrogenase  6 acetylthiohexanoyl CoA, no gene assigned.
- 6 acetylthiohex 2 enoyl CoA + H2O <-> 3 Hydroxy 6 acetylthiohexanoyl CoA in the cytosol. 3 hydroxyacyl CoA dehydratase  3 hydroxy 6 acetylthiohexanoyl CoA, encoded by JGCNIGKH_00127 or JGCNIGKH_01406.
- 3 Hydroxy 6 acetylthiohexanoyl CoA + NAD+ -> 3 Oxo 6 acetylthiohexanoyl CoA + H+ + NADH in the cytosol. 3 hydroxyacyl CoA dehydrogenase  3 oxo 6acetylthiohexanoyl CoA, encoded by JGCNIGKH_00060 or JGCNIGKH_01406.
- 3 Oxo 6 acetylthiohexanoyl CoA + CoA -> 4 Acetylthiobutanoyl CoA + Acetyl-CoA in the cytosol. Acetyl CoA C acyltransferase  3 oxo 6 acetylthiohexanoyl CoA, encoded by JGCNIGKH_01407.
- 4 Acetylthiobutanoyl CoA + FAD + 2 H+ <-> 4 acetylthiobut 2 enoyl CoA + FADH2 in the cytosol. Acyl CoA dehydrogenase  4 acetylthiobutanoyl CoA, no gene assigned.
- 3 hydroxy 11Z octadecenyl CoA + NAD+ -> 3 oxo 11Z octadecenyl CoA + H+ + NADH in the cytosol. 3 hydroxyacyl CoA dehydrogenase  3 oxo  11Z  octadecenyl CoA, encoded by JGCNIGKH_00060 or JGCNIGKH_01406.
- 3 oxo 11Z octadecenyl CoA + CoA -> Acetyl-CoA + Hexadecenoyl-CoA (n-C16:1CoA) in the cytosol. Acetyl CoA C acyltransferase  cis hexadec 9 enoyl CoA, encoded by JGCNIGKH_01407.
- S 3 hydroxy 9Z hexadecenyl CoA + NAD+ -> 3 oxo 9Z hexadecenyl CoA + H+ + NADH in the cytosol. 3 hydroxyacyl CoA dehydrogenase  3 oxo  9Z  hexadecenyl CoA, encoded by JGCNIGKH_00060 or JGCNIGKH_01406.
- 3 oxo 9Z hexadecenyl CoA + CoA -> Acetyl-CoA + Tetradecenoyl-CoA (n-C14:1CoA) in the cytosol. Acetyl CoA C acyltransferase  cis tetradec 7 enoyl CoA, encoded by JGCNIGKH_01407.
- S 3 hydroxy 7Z tetradecenyl CoA + NAD+ -> 3 oxo 7Z tetradecenyl CoA + H+ + NADH in the cytosol. 3 hydroxyacyl CoA dehydrogenase  3 oxo  7Z  tetradecenyl CoA, encoded by JGCNIGKH_00060 or JGCNIGKH_01406.
- 3 oxo 7Z tetradecenyl CoA + CoA -> Acetyl-CoA + Cis dodedec 5 enoyl CoA in the cytosol. Acetyl CoA C acyltransferase  cis dodedec 5 enoyl CoA  C121d5, encoded by JGCNIGKH_01407.
- S 3 hydroxy 5Z dodedecenyl CoA + NAD+ -> 3 oxo 5Z dodedecenyl CoA + H+ + NADH in the cytosol. 3 hydroxyacyl CoA dehydrogenase  3 oxo  5Z  dodedecenyl CoA, encoded by JGCNIGKH_00060 or JGCNIGKH_01406.
- 3 oxo 5Z dodedecenyl CoA + CoA -> Acetyl-CoA + 1-decanoyl-CoA in the cytosol. Acetyl CoA C acyltransferase  cis dec 3 enoyl CoA  C101d3, encoded by JGCNIGKH_01407.
- 1-decanoyl-CoA -> Trans-Dec-2-enoyl-CoA + H+ in the cytosol. Decenyl coa cis trans isomerization  cis dec 3 enoyl CoA, encoded by JGCNIGKH_01406.
- S 3 hydroxy 9Z octadecenyl CoA + NAD+ -> 3 oxo 9Z octadecenyl CoA + H+ + NADH in the cytosol. 3 hydroxyacyl CoA dehydrogenase  3 oxo  9Z  octadecenyl CoA, encoded by JGCNIGKH_00060 or JGCNIGKH_01406.
- 3 oxo 9Z octadecenyl CoA + CoA -> Acetyl-CoA + Cis hexadec 7 enoyl CoA in the cytosol. Acetyl CoA C acyltransferase  cis hexadec 7 enoyl CoA, encoded by JGCNIGKH_01407.
- S 3 hydroxy 7Z hexadecenyl CoA + NAD+ -> 3 oxo 7Z hexadecenyl CoA + H+ + NADH in the cytosol. 3 hydroxyacyl CoA dehydrogenase  3 oxo  7Z  hexadecenyl CoA, encoded by JGCNIGKH_00060 or JGCNIGKH_01406.
- 3 oxo 7Z hexadecenyl CoA + CoA -> Acetyl-CoA + Cis tetradec 5 enoyl CoATetradecenoyl CoA n C141d5CoA in the cytosol. Acetyl CoA C acyltransferase  cis tetradec 5 enoyl CoA, encoded by JGCNIGKH_01407.
- 3-hydroxy-(5Z)-dodecenoyl-CoA + NAD+ -> 3 oxo 5Z tetradecenyl CoA + H+ + NADH in the cytosol. 3 hydroxyacyl CoA dehydrogenase  3 oxo  5Z  tetradecenyl CoA, encoded by JGCNIGKH_00060 or JGCNIGKH_01406.
- 3 oxo 5Z tetradecenyl CoA + CoA -> Acetyl-CoA + Cis dodedec 3 enoyl CoAdodedecenoyl CoA n C121d3CoA in the cytosol. Acetyl CoA C acyltransferase  cis dodedec 3 enoyl CoA  C121d3, encoded by JGCNIGKH_01407.
- Cis dodedec 3 enoyl CoAdodedecenoyl CoA n C121d3CoA -> Trans-Dodec-2-enoyl-CoA in the cytosol. Dodecenyl coa cis trans isomerization  cis dodec 3 enoyl CoA, encoded by JGCNIGKH_01406.
- S 3 hydroxy 6Z octadecenyl CoA + NAD+ -> 3 oxo 6Z octadecenyl CoA + H+ + NADH in the cytosol. 3 hydroxyacyl CoA dehydrogenase  3 oxo  6Z  octadecenyl CoA, encoded by JGCNIGKH_00060 or JGCNIGKH_01406.
- 3 oxo 6Z octadecenyl CoA + CoA -> Acetyl-CoA + Cis hexadec 4 enoyl CoA in the cytosol. Acetyl CoA C acyltransferase  cis hexadec 4 enoyl CoA, encoded by JGCNIGKH_01407.
- S 3 hydroxy 4Z hexadecenyl CoA + NAD+ -> 3 oxo 4Z hexadecenyl CoA + H+ + NADH in the cytosol. 3 hydroxyacyl CoA dehydrogenase  3 oxo  4Z  hexadecenyl CoA, encoded by JGCNIGKH_00060 or JGCNIGKH_01406.
- 3 oxo 4Z hexadecenyl CoA + CoA -> Acetyl-CoA + Cis tetradec 2 enoyl CoATetradecenoyl CoA n C141 2Z CoA in the cytosol. Acetyl CoA C acyltransferase  cis tetradec 2 enoyl CoA, encoded by JGCNIGKH_01407.
- Cis tetradec 2 enoyl CoATetradecenoyl CoA n C141 2Z CoA <-> Trans-Tetradec-2-enoyl-CoA in the cytosol. Cis trans enoyl CoA isomerase  cis tetradec 2 enoyl CoA, no gene assigned.
- S 3 hydroxy 9Z 12Z octadecedienyl CoA + NAD+ -> 3 oxo 9Z 12Z octadec dienyl CoA + H+ + NADH in the cytosol. 3 hydroxyacyl CoA dehydrogenase  3 oxo  9Z 12Z  octadec dienyl CoA, encoded by JGCNIGKH_00060 or JGCNIGKH_01406.
- 3 oxo 9Z 12Z octadec dienyl CoA + CoA -> Acetyl-CoA + Cis cis hexadec 7 10 dienoyl CoA in the cytosol. Acetyl CoA C acyltransferase  cis cis hexadec 7 10 dienoyl CoA, encoded by JGCNIGKH_01407.
- 3-hydroxy-(7Z,10Z)-hexadecadienoyl-CoA + NAD+ -> 3-oxo-(7Z,10Z)-hexadecadienoyl-CoA + H+ + NADH in the cytosol. 3 hydroxyacyl CoA dehydrogenase  3 oxo  7Z 10Z  hexadec dienyl CoA, encoded by JGCNIGKH_00060 or JGCNIGKH_01406.
- 3-oxo-(7Z,10Z)-hexadecadienoyl-CoA + CoA -> Acetyl-CoA + Cis cis tetradec 5 8 dienoyl CoA in the cytosol. Acetyl CoA C acyltransferase  cis cis tetradec 5 8 dienoyl CoA, encoded by JGCNIGKH_01407.
- S 3 hydroxy 5Z 8Z tetradecedienyl CoA + NAD+ -> 3 oxo 5Z 8Z tetradec dienyl CoA + H+ + NADH in the cytosol. 3 hydroxyacyl CoA dehydrogenase  3 oxo  5Z 8Z  tetradec dienyl CoA, encoded by JGCNIGKH_00060 or JGCNIGKH_01406.
- 3 oxo 5Z 8Z tetradec dienyl CoA + CoA -> Acetyl-CoA + Cis cis dodedec 3 6 dienoyl CoA in the cytosol. Acetyl CoA C acyltransferase  cis cis dodedec 3 6 dienoyl CoA, encoded by JGCNIGKH_01407.
- Cis cis dodedec 3 6 dienoyl CoA -> Trans cis dodedec 2 6 dienoyl CoA in the cytosol. Cis trans isomerization  cis trans isomerization  3Z 6Z dodec dienoyl CoA, encoded by JGCNIGKH_01406.
- S 3 hydroxy 6Z dodedecenyl CoA + NAD+ -> 3 oxo 6Z dodedecenyl CoA + H+ + NADH in the cytosol. 3 hydroxyacyl CoA dehydrogenase  3 oxo  6Z  dodedecenyl CoA, encoded by JGCNIGKH_00060 or JGCNIGKH_01406.
- 3 oxo 6Z dodedecenyl CoA + CoA -> Acetyl-CoA + 4 cis decenoyl CoA in the cytosol. Acetyl CoA C acyltransferase  4 cis decenoyl CoA, encoded by JGCNIGKH_01407.
- 3 Hydroxy 4Z decenoyl CoA + NAD+ -> 3 oxo 4Z decenoyl CoA + H+ + NADH in the cytosol. 3 hydroxyacyl CoA dehydrogenase  3 oxo  4Z  decenyl CoA, encoded by JGCNIGKH_00060 or JGCNIGKH_01406.
- H+ + Malonyl CoA -> Acetyl-CoA + CO2 in the cytosol. Malonyl-CoA Decarboxylase cytoplasmic (EC 4.1.1.9), encoded by JGCNIGKH_00973 and JGCNIGKH_00982.